A KEGG organism pathway
Organism: Agrobacterium cucumeris (Prokaryotes > Bacteria > Alphaproteobacteria > Agrobacterium) (part 8 of 8)
Derived from the reference map by orthology, which does not show that the pathway is active here.

## Further reactions
- ITP <=> IMP. ITP + H2O <=> IMP + Diphosphate (R00720, EC 3.6.1.66). Catalysed by XTP/dITP diphosphohydrolase: rdgB; nucleoside triphosphate diphosphatase: mazG.
- ITP <=> IDP. ATP + IDP <=> ADP + ITP (R00722, EC 2.7.4.6). Catalysed by nucleoside-diphosphate kinase: ndk.
- Ethanol <=> Acetaldehyde. Ethanol + NADP+ <=> Acetaldehyde + NADPH + H+ (R00746, EC 1.1.1.2). Catalysed by alcohol dehydrogenase (NADP+): KZ699_06250, KZ699_08590.
- Ethanol <=> Acetaldehyde. Ethanol + NAD+ <=> Acetaldehyde + NADH + H+ (R00754, EC 1.1.1.1). Catalysed by S-(hydroxymethyl)glutathione dehydrogenase / alcohol dehydrogenase: KZ699_06790, KZ699_16495; alcohol dehydrogenase, propanol-preferring: adhP, KZ699_09210.
- Mannitol <=> D-Fructose. Mannitol + NAD+ <=> D-Fructose + NADH + H+ (R00868, EC 1.1.1.67). Catalysed by mannitol 2-dehydrogenase: KZ699_22340.
- D-Sorbitol <=> D-Fructose. D-Sorbitol + NAD+ <=> D-Fructose + NADH + H+ (R00875, EC 1.1.1.-). Catalysed by galactitol 2-dehydrogenase / sorbitol dehydrogenase: KZ699_15255, KZ699_22335.
- D-Ribose <=> D-Ribose 5-phosphate. ATP + D-Ribose <=> ADP + D-Ribose 5-phosphate (R01051, EC 2.7.1.15). Catalysed by ribokinase: KZ699_00200, KZ699_14390, KZ699_23575.
- ADP-ribose <=> D-Ribose 5-phosphate. ADP-ribose + H2O <=> AMP + D-Ribose 5-phosphate (R01054, EC 3.6.1.13, 3.6.1.-). Catalysed by ADP-ribose diphosphatase: KZ699_04315.
- O-Acetyl-L-homoserine <=> L-Homocysteine. O-Acetyl-L-homoserine + Hydrogen sulfide <=> L-Homocysteine + Acetate (R01287, EC 2.5.1.49). Catalysed by O-acetylhomoserine (thiol)-lyase: KZ699_04855.
- 2-Oxosuccinamate <=> Oxaloacetate. 2-Oxosuccinamate + H2O <=> Oxaloacetate + Ammonia (R00348, EC 3.5.1.3). Catalysed by omega-amidase: KZ699_05920.
- Acyl-[acyl-carrier protein] <=> trans-2,3-Dehydroacyl-[acyl-carrier protein]. Acyl-[acyl-carrier protein] + NADP+ <=> trans-2,3-Dehydroacyl-[acyl-carrier protein] + NADPH + H+ (R01404, EC 1.3.1.10). Catalysed by enoyl-[acyl-carrier protein] reductase I: fabI.
- D-Xylonate <=> 2-Dehydro-3-deoxy-D-xylonate. D-Xylonate <=> 2-Dehydro-3-deoxy-D-xylonate + H2O (R02429, EC 4.2.1.82). Catalysed by xylonate dehydratase: KZ699_12280, KZ699_15560.
- D-Xylose <=> D-Xylulose (R01432, EC 5.3.1.5). Catalysed by xylose isomerase: xylA.
- Cob(I)alamin <=> Cobamide coenzyme. ATP + Cob(I)alamin <=> Triphosphate + Cobamide coenzyme (R01492, EC 2.5.1.17). Catalysed by cob(I)alamin adenosyltransferase: KZ699_18030; cob(I)alamin adenosyltransferase: cobO.
- Deoxycytidine <=> dCMP. dCMP + H2O <=> Deoxycytidine + Orthophosphate (R01664, EC 3.1.3.5, 3.1.3.89). Catalysed by 5'/3'-nucleotidase: surE; 5'-nucleotidase: KZ699_03895; 5'-nucleotidase / UDP-sugar diphosphatase: KZ699_18720.
- Pyridoxal <=> Pyridoxamine. Pyridoxamine + H2O + Oxygen <=> Pyridoxal + Ammonia + Hydrogen peroxide (R01710, EC 1.4.3.5). Catalysed by pyridoxamine 5'-phosphate oxidase: pdxH, KZ699_21695.
- Pyridoxal <=> Pyridoxine. Pyridoxine + Oxygen <=> Pyridoxal + Hydrogen peroxide (R01711, EC 1.4.3.5). Catalysed by pyridoxamine 5'-phosphate oxidase: pdxH, KZ699_21695.
- (R)-S-Lactoylglutathione <=> (R)-Lactate. (R)-S-Lactoylglutathione + H2O <=> Glutathione + (R)-Lactate (R01736, EC 3.1.2.6). Catalysed by hydroxyacylglutathione hydrolase: KZ699_09460, gloB (KZ699_18145).
- O-Acetyl-L-homoserine <=> L-Homoserine. Acetyl-CoA + L-Homoserine <=> CoA + O-Acetyl-L-homoserine (R01776, EC 2.3.1.31). Catalysed by homoserine O-succinyltransferase/O-acetyltransferase: metA.
- Quinate <=> 3-Dehydroquinate. Quinate + NAD+ <=> 3-Dehydroquinate + NADH + H+ (R01872, EC 1.1.1.24). Catalysed by quinate/shikimate dehydrogenase (NAD+): KZ699_22660.
- O-Acetyl-L-homoserine <=> L-Homocysteine. O-Acetyl-L-homoserine + Thiosulfate + Thioredoxin + H+ <=> L-Homocysteine + Sulfite + Thioredoxin disulfide + Acetate (R02026). Catalysed by O-acetylhomoserine (thiol)-lyase: KZ699_04855.
- Imidazole-4-acetaldehyde <=> Imidazole-4-acetate. Imidazole-4-acetaldehyde + NAD+ + H2O <=> Imidazole-4-acetate + NADH + H+ (R04065, EC 1.2.1.3). Catalysed by aldehyde dehydrogenase (NAD+): KZ699_16885.
- Mannitol <=> D-Mannitol 1-phosphate. D-Mannitol 1-phosphate + H2O <=> Mannitol + Orthophosphate (R02167, EC 3.1.3.22). Catalysed by mannitol-1-/sugar-/sorbitol-6-phosphatase: KZ699_22375.
- Nicotinamide-beta-riboside <=> Nicotinamide. Nicotinamide-beta-riboside + Orthophosphate <=> Nicotinamide + alpha-D-Ribose 1-phosphate (R02294, EC 2.4.2.1). Catalysed by purine-nucleoside phosphorylase: KZ699_13405.
- Nicotinamide-beta-riboside <=> Nicotinamide D-ribonucleotide. Nicotinamide D-ribonucleotide + H2O <=> Nicotinamide-beta-riboside + Orthophosphate (R02323, EC 3.1.3.5). Catalysed by 5'/3'-nucleotidase: surE; 5'-nucleotidase / UDP-sugar diphosphatase: KZ699_18720.
- Nicotinamide D-ribonucleotide <=> NAD+. NAD+ + H2O <=> AMP + Nicotinamide D-ribonucleotide (R00103, EC 3.6.1.22, 3.6.1.9). Catalysed by NAD+ diphosphatase: nudC; nucleoside triphosphate diphosphatase: mazG.
- Nicotinamide D-ribonucleotide <=> NAD+. ATP + Nicotinamide D-ribonucleotide <=> Diphosphate + NAD+ (R00137, EC 2.7.7.18). Catalysed by nicotinate-nucleotide adenylyltransferase: KZ699_12490.
- Nicotinamide D-ribonucleotide <=> Nicotinate D-ribonucleotide. Nicotinamide D-ribonucleotide + H2O <=> Nicotinate D-ribonucleotide + Ammonia (R02322, EC 3.5.1.42). Catalysed by nicotinamide-nucleotide amidase: KZ699_05620.
- L-Rhamnose <=> L-Rhamnulose (R02437, EC 5.3.1.14). Catalysed by L-rhamnose isomerase / sugar isomerase: rhaI (KZ699_17550).
- 2,4-Diketo-3-deoxy-L-fuconate <=> (S)-Lactate. 2,4-Diketo-3-deoxy-L-fuconate + H2O <=> (S)-Lactate + Pyruvate (R10691, EC 3.7.1.26). Catalysed by 2,4-didehydro-3-deoxy-L-rhamnonate hydrolase: KZ699_12840.
- Deoxycytidine <=> Deoxyuridine. Deoxycytidine + H2O <=> Deoxyuridine + Ammonia (R02485, EC 3.5.4.5). Catalysed by cytidine deaminase: KZ699_13400.
- Deoxyuridine <=> dUMP. ATP + Deoxyuridine <=> ADP + dUMP (R02099, EC 2.7.1.21). Catalysed by thymidine kinase: KZ699_09870.
- Deoxyuridine <=> dUMP. dUMP + H2O <=> Deoxyuridine + Orthophosphate (R02102, EC 3.1.3.5, 3.1.3.89). Catalysed by 5'/3'-nucleotidase: surE; 5'-nucleotidase: KZ699_03895; 5'-nucleotidase / UDP-sugar diphosphatase: KZ699_18720.
- Deoxyuridine <=> Uracil. Deoxyuridine + Orthophosphate <=> Uracil + 2-Deoxy-D-ribose 1-phosphate (R02484, EC 2.4.2.4, 2.4.2.1). Catalysed by thymidine phosphorylase: deoA; purine-nucleoside phosphorylase: KZ699_13405.
- (R)-Lactaldehyde <=> Methylglyoxal. (R)-Lactaldehyde + NAD+ <=> Methylglyoxal + NADH + H+ (R02527, EC 1.1.1.79). Catalysed by glyoxylate/hydroxypyruvate reductase: KZ699_16875, KZ699_20575.
- (R)-S-Lactoylglutathione <=> Methylglyoxal. (R)-S-Lactoylglutathione <=> Glutathione + Methylglyoxal (R02530, EC 4.4.1.5). Catalysed by lactoylglutathione lyase: KZ699_07580, KZ699_10700.
- beta-D-Fructose 6-phosphate <=> alpha-D-Glucose 6-phosphate. alpha-D-Glucose 6-phosphate <=> beta-D-Fructose 6-phosphate (R02740, EC 5.3.1.9). Catalysed by glucose-6-phosphate isomerase: pgi.
- 2-Deoxy-D-ribose 1-phosphate <=> 2-Deoxy-D-ribose 5-phosphate (R02749, EC 5.4.2.7). Catalysed by phosphopentomutase: KZ699_13435.
- 2-Deoxy-D-ribose 5-phosphate <=> D-Glyceraldehyde 3-phosphate. 2-Deoxy-D-ribose 5-phosphate <=> D-Glyceraldehyde 3-phosphate + Acetaldehyde (R01066, EC 4.1.2.4). Catalysed by deoxyribose-phosphate aldolase: deoC (KZ699_13410).
- 2-Deoxy-D-ribose 5-phosphate <=> Deoxyribose. 2-Deoxy-D-ribose 5-phosphate + ADP <=> Deoxyribose + ATP (R02750, EC 2.7.1.15). Catalysed by ribokinase: KZ699_00200, KZ699_14390, KZ699_23575.
- 3-Oxoacyl-[acyl-carrier protein] <=> (3R)-3-Hydroxyacyl-[acyl-carrier protein]. (3R)-3-Hydroxyacyl-[acyl-carrier protein] + NADP+ <=> 3-Oxoacyl-[acyl-carrier protein] + NADPH + H+ (R02767, EC 1.1.1.100). Catalysed by 3-oxoacyl-[acyl-carrier protein] reductase: KZ699_03580, fabG, KZ699_05890, KZ699_16650, KZ699_21475.
- (3R)-3-Hydroxyacyl-[acyl-carrier protein] <=> trans-2,3-Dehydroacyl-[acyl-carrier protein]. (3R)-3-Hydroxyacyl-[acyl-carrier protein] <=> trans-2,3-Dehydroacyl-[acyl-carrier protein] + H2O (R10208, EC 4.2.1.59). Catalysed by 3-hydroxyacyl-[acyl-carrier protein] dehydratase / trans-2-decenoyl-[acyl-carrier protein] isomerase: fabA; 3-hydroxyacyl-[acyl-carrier-protein] dehydratase: fabZ, KZ699_06425.
- UDP-N-acetylmuramoyl-L-alanine <=> UDP-N-acetylmuramoyl-L-alanyl-D-glutamate. ATP + UDP-N-acetylmuramoyl-L-alanine + D-Glutamate <=> ADP + Orthophosphate + UDP-N-acetylmuramoyl-L-alanyl-D-glutamate (R02783, EC 6.3.2.9). Catalysed by UDP-N-acetylmuramoylalanine--D-glutamate ligase: murD (KZ699_08970).
- UDP-N-acetylmuramoyl-L-alanyl-gamma-D-glutamyl-L-lysine <=> UDPMurNAc(oyl-L-Ala-D-gamma-Glu-L-Lys-D-Ala-D-Ala). ATP + UDP-N-acetylmuramoyl-L-alanyl-gamma-D-glutamyl-L-lysine + D-Alanyl-D-alanine <=> ADP + Orthophosphate + UDPMurNAc(oyl-L-Ala-D-gamma-Glu-L-Lys-D-Ala-D-Ala) (R04573, EC 6.3.2.10). Catalysed by UDP-N-acetylmuramoyl-tripeptide--D-alanyl-D-alanine ligase: KZ699_08980.
- UDPMurNAc(oyl-L-Ala-D-gamma-Glu-L-Lys-D-Ala-D-Ala) <=> MurAc(oyl-L-Ala-D-gamma-Glu-L-Lys-D-Ala-D-Ala)-diphospho-undecaprenol. UDPMurNAc(oyl-L-Ala-D-gamma-Glu-L-Lys-D-Ala-D-Ala) + di-trans,poly-cis-Undecaprenyl phosphate <=> UMP + MurAc(oyl-L-Ala-D-gamma-Glu-L-Lys-D-Ala-D-Ala)-diphospho-undecaprenol (R05629, EC 2.7.8.13). Catalysed by phospho-N-acetylmuramoyl-pentapeptide-transferase: mraY.
- MurAc(oyl-L-Ala-D-gamma-Glu-L-Lys-D-Ala-D-Ala)-diphospho-undecaprenol <=> Undecaprenyl-diphospho-N-acetylmuramoyl-(N-acetylglucosamine)-L-alanyl-gamma-D-glutamyl-L-lysyl-D-alanyl-D-alanine. MurAc(oyl-L-Ala-D-gamma-Glu-L-Lys-D-Ala-D-Ala)-diphospho-undecaprenol + UDP-N-acetyl-alpha-D-glucosamine <=> Undecaprenyl-diphospho-N-acetylmuramoyl-(N-acetylglucosamine)-L-alanyl-gamma-D-glutamyl-L-lysyl-D-alanyl-D-alanine + UDP (R05662, EC 2.4.1.227). Catalysed by UDP-N-acetylglucosamine--N-acetylmuramyl-(pentapeptide) pyrophosphoryl-undecaprenol N-acetylglucosamine transferase: murG.
- XTP <=> Xanthosine 5'-phosphate. XTP + H2O <=> Xanthosine 5'-phosphate + Diphosphate (R02720, EC 3.6.1.66). Catalysed by XTP/dITP diphosphohydrolase: rdgB.
- Pantetheine <=> Pantetheine 4'-phosphate. ATP + Pantetheine <=> ADP + Pantetheine 4'-phosphate (R02971, EC 2.7.1.33). Catalysed by type I pantothenate kinase: coaA.
- UDP-N-acetylmuramoyl-L-alanine <=> UDP-N-acetylmuramate. ATP + UDP-N-acetylmuramate + L-Alanine <=> ADP + Orthophosphate + UDP-N-acetylmuramoyl-L-alanine (R03193, EC 6.3.2.8). Catalysed by UDP-N-acetylmuramate--alanine ligase: murC (KZ699_08955).
- 4-Trimethylammoniobutanal <=> 4-Trimethylammoniobutanoate. 4-Trimethylammoniobutanal + NAD+ + H2O <=> 4-Trimethylammoniobutanoate + NADH + H+ (R03283, EC 1.2.1.3). Catalysed by aldehyde dehydrogenase (NAD+): KZ699_16885.
- 2-Carboxy-2,5-dihydro-5-oxofuran-2-acetate <=> 3-Carboxy-cis,cis-muconate (R03307, EC 5.5.1.2). Catalysed by 3-carboxy-cis,cis-muconate cycloisomerase: KZ699_22685.
- 3-Carboxy-cis,cis-muconate <=> 3,4-Dihydroxybenzoate. 3,4-Dihydroxybenzoate + Oxygen <=> 3-Carboxy-cis,cis-muconate (R01631, EC 1.13.11.3). Catalysed by protocatechuate 3,4-dioxygenase, alpha subunit: pcaG (KZ699_22690); protocatechuate 3,4-dioxygenase, beta subunit: pcaH (KZ699_22695).
- 2-Carboxy-2,5-dihydro-5-oxofuran-2-acetate <=> 2-Oxo-2,3-dihydrofuran-5-acetate. 2-Carboxy-2,5-dihydro-5-oxofuran-2-acetate <=> 2-Oxo-2,3-dihydrofuran-5-acetate + CO2 (R03470, EC 4.1.1.44). Catalysed by 4-carboxymuconolactone decarboxylase: pcaC (KZ699_22700).
- 2',3'-Cyclic AMP <=> 3'-AMP. 2',3'-Cyclic AMP + H2O <=> 3'-AMP (R03537, EC 3.1.4.16). Catalysed by 2',3'-cyclic-nucleotide 2'-phosphodiesterase / 3'-nucleotidase: KZ699_04650; 2',3'-cyclic-nucleotide 2'-phosphodiesterase: KZ699_18505.
- 3'-AMP <=> Adenosine. 3'-AMP + H2O <=> Adenosine + Orthophosphate (R01562, EC 3.1.3.6). Catalysed by 2',3'-cyclic-nucleotide 2'-phosphodiesterase / 3'-nucleotidase: KZ699_04650; 5'/3'-nucleotidase: surE.
- 2',3'-Cyclic UMP <=> 3'-UMP. 2',3'-Cyclic UMP + H2O <=> 3'-UMP (R03538, EC 3.1.4.16). Catalysed by 2',3'-cyclic-nucleotide 2'-phosphodiesterase / 3'-nucleotidase: KZ699_04650; 2',3'-cyclic-nucleotide 2'-phosphodiesterase: KZ699_18505.
- 3'-UMP <=> Uridine. 3'-UMP + H2O <=> Uridine + Orthophosphate (R01877, EC 3.1.3.6). Catalysed by 2',3'-cyclic-nucleotide 2'-phosphodiesterase / 3'-nucleotidase: KZ699_04650; 5'/3'-nucleotidase: surE.
- Carbamate <=> Carbamoyl phosphate. ATP + Carbamate <=> ADP + Carbamoyl phosphate (R01395, EC 6.3.5.5). Catalysed by carbamoyl-phosphate synthase large subunit: carB; carbamoyl-phosphate synthase small subunit: carA.
- L-Selenocysteine <=> L-Alanine + Hydrogen selenide. L-Selenocysteine + Reduced acceptor <=> Hydrogen selenide + L-Alanine + Acceptor (R03599, EC 4.4.1.16). Catalysed by cysteine desulfurase / selenocysteine lyase: KZ699_07690.
- 2-Dehydro-3-deoxy-L-fuconate <=> L-Fuconate. L-Fuconate <=> 2-Dehydro-3-deoxy-L-fuconate + H2O (R03688, EC 4.2.1.68). Catalysed by L-fuconate dehydratase: KZ699_12655.
- Phylloquinone <=> Phylloquinol. Phylloquinone + NADH + H+ <=> Phylloquinol + NAD+ (R03816, EC 1.6.5.2). Catalysed by NAD(P)H dehydrogenase (quinone): wrbA; NAD(P)H dehydrogenase (quinone): KZ699_08580.
- Glutaminyl-tRNA <=> L-Glutamyl-tRNA(Gln). Glutaminyl-tRNA + L-Glutamate + Orthophosphate + ADP <=> L-Glutamyl-tRNA(Gln) + L-Glutamine + ATP + H2O (R03905, EC 6.3.5.7). Catalysed by aspartyl-tRNA(Asn)/glutamyl-tRNA(Gln) amidotransferase subunit A: gatA (KZ699_05175), KZ699_22270, KZ699_22410, KZ699_25945; aspartyl-tRNA(Asn)/glutamyl-tRNA(Gln) amidotransferase subunit B: gatB (KZ699_05200); aspartyl-tRNA(Asn)/glutamyl-tRNA(Gln) amidotransferase subunit C: gatC (KZ699_05170).
- 2',3'-Cyclic CMP <=> 3'-CMP. 2',3'-Cyclic CMP + H2O <=> 3'-CMP (R03929, EC 3.1.4.16). Catalysed by 2',3'-cyclic-nucleotide 2'-phosphodiesterase / 3'-nucleotidase: KZ699_04650; 2',3'-cyclic-nucleotide 2'-phosphodiesterase: KZ699_18505.
- 3'-CMP <=> Cytidine. 3'-CMP + H2O <=> Cytidine + Orthophosphate (R02370, EC 3.1.3.6). Catalysed by 2',3'-cyclic-nucleotide 2'-phosphodiesterase / 3'-nucleotidase: KZ699_04650; 5'/3'-nucleotidase: surE.
- 3-Hydroxyisovaleryl-CoA <=> 3-Methylcrotonyl-CoA. 3-Hydroxyisovaleryl-CoA <=> 3-Methylcrotonyl-CoA + H2O (R04137, EC 4.2.1.17). Catalysed by enoyl-CoA hydratase: KZ699_14330; 3-hydroxyacyl-CoA dehydrogenase / enoyl-CoA hydratase / 3-hydroxybutyryl-CoA epimerase: KZ699_01025.
- Globoside <=> alpha-D-Galactosyl-(1->4)-beta-D-galactosyl-(1->4)-beta-D-glucosyl-(1<->1)-ceramide. alpha-D-Galactosyl-(1->4)-beta-D-galactosyl-(1->4)-beta-D-glucosyl-(1<->1)-ceramide + N-Acetyl-D-galactosamine <=> Globoside + H2O (R04184, EC 3.2.1.52). Catalysed by hexosaminidase: KZ699_11595.
- alpha-D-Galactosyl-(1->4)-beta-D-galactosyl-(1->4)-beta-D-glucosyl-(1<->1)-ceramide <=> Lactosylceramide. alpha-D-Galactosyl-(1->4)-beta-D-galactosyl-(1->4)-beta-D-glucosyl-(1<->1)-ceramide + H2O <=> D-Galactose + Lactosylceramide (R03618, EC 3.2.1.22). Catalysed by alpha-galactosidase: KZ699_23280, KZ699_23305.
- (2S,3S)-3-Hydroxy-2-methylbutanoyl-CoA <=> 2-Methylacetoacetyl-CoA. (2S,3S)-3-Hydroxy-2-methylbutanoyl-CoA + NAD+ <=> 2-Methylacetoacetyl-CoA + NADH + H+ (R04203, EC 1.1.1.35). Catalysed by 3-hydroxyacyl-CoA dehydrogenase / enoyl-CoA hydratase / 3-hydroxybutyryl-CoA epimerase: KZ699_01025.
- (2S,3S)-3-Hydroxy-2-methylbutanoyl-CoA <=> 2-Methylbut-2-enoyl-CoA. (2S,3S)-3-Hydroxy-2-methylbutanoyl-CoA <=> 2-Methylbut-2-enoyl-CoA + H2O (R04204, EC 4.2.1.17). Catalysed by enoyl-CoA hydratase: KZ699_14330; 3-hydroxyacyl-CoA dehydrogenase / enoyl-CoA hydratase / 3-hydroxybutyryl-CoA epimerase: KZ699_01025.
- 2-Methylbut-2-enoyl-CoA <=> (S)-2-Methylbutanoyl-CoA. (S)-2-Methylbutanoyl-CoA + Acceptor <=> 2-Methylbut-2-enoyl-CoA + Reduced acceptor (R03172, EC 1.3.8.1, 1.3.8.7). Catalysed by butyryl-CoA dehydrogenase: KZ699_17500; acyl-CoA dehydrogenase: KZ699_11475.
- 2-Hydroxy-2-hydropyrone-4,6-dicarboxylate <=> 2-Pyrone-4,6-dicarboxylate. 2-Hydroxy-2-hydropyrone-4,6-dicarboxylate + NAD+ <=> 2-Pyrone-4,6-dicarboxylate + NADH + H+ (R04278, EC 1.1.1.312). Catalysed by 2-hydroxy-4-carboxymuconate semialdehyde hemiacetal dehydrogenase: KZ699_25075.
- 2-Hydroxy-2-hydropyrone-4,6-dicarboxylate <=> 2-Pyrone-4,6-dicarboxylate. 2-Hydroxy-2-hydropyrone-4,6-dicarboxylate + NADP+ <=> 2-Pyrone-4,6-dicarboxylate + NADPH + H+ (R04279, EC 1.1.1.312). Catalysed by 2-hydroxy-4-carboxymuconate semialdehyde hemiacetal dehydrogenase: KZ699_25075.
- trans-3-Hydroxy-L-proline <=> 1-Pyrroline-2-carboxylate. trans-3-Hydroxy-L-proline <=> 1-Pyrroline-2-carboxylate + H2O (R04374, EC 4.2.1.77). Catalysed by trans-L-3-hydroxyproline dehydratase: KZ699_23390.
- N-Acetyl-D-galactosaminyl-(N-acetylneuraminyl)-D-galactosyl-D-glucosylceramide <=> GM3. N-Acetyl-D-galactosaminyl-(N-acetylneuraminyl)-D-galactosyl-D-glucosylceramide + H2O <=> GM3 + N-Acetyl-D-galactosamine (R04586, EC 3.2.1.52). Catalysed by hexosaminidase: KZ699_11595.
- Phenylpropanoate <=> cis-3-(Carboxy-ethyl)-3,5-cyclo-hexadiene-1,2-diol. Phenylpropanoate + Oxygen + NADH + H+ <=> cis-3-(Carboxy-ethyl)-3,5-cyclo-hexadiene-1,2-diol + NAD+ (R06782, EC 1.14.12.19). Catalysed by 3-phenylpropionate/trans-cinnamate dioxygenase ferredoxin reductase component: KZ699_03715, KZ699_23105; 3-phenylpropionate/trans-cinnamate dioxygenase ferredoxin component: KZ699_23115.
- 5-Hydroxyindoleacetaldehyde <=> 5-Hydroxyindoleacetate. 5-Hydroxyindoleacetaldehyde + NAD+ + H2O <=> 5-Hydroxyindoleacetate + H+ + NADH (R04903, EC 1.2.1.3). Catalysed by aldehyde dehydrogenase (NAD+): KZ699_16885.
- L-Selenocystathionine <=> Selenohomocysteine. L-Selenocystathionine + H2O <=> Selenohomocysteine + Ammonia + Pyruvate (R04941, EC 4.4.1.13). Catalysed by cysteine-S-conjugate beta-lyase: KZ699_06330.
- Selenohomocysteine <=> L-Selenomethionine. Selenohomocysteine + 5-Methyltetrahydropteroyltri-L-glutamate <=> L-Selenomethionine + Tetrahydropteroyltri-L-glutamate (R09365, EC 2.1.1.13, 2.1.1.14). Catalysed by 5-methyltetrahydrofolate--homocysteine methyltransferase: metH; 5-methyltetrahydropteroyltriglutamate--homocysteine methyltransferase: KZ699_16775.
- L-Selenomethionine <=> Methaneselenol. L-Selenomethionine + H2O <=> Methaneselenol + Ammonia + 2-Oxobutanoate (R04770, EC 4.4.1.11). Catalysed by methionine-gamma-lyase: KZ699_21325.
- L-Selenomethionine <=> Selenomethionyl-tRNA(Met). ATP + L-Selenomethionine + tRNA(Met) <=> AMP + Diphosphate + Selenomethionyl-tRNA(Met) (R04773, EC 6.1.1.10). Catalysed by methionyl-tRNA synthetase: metG (KZ699_05960).
- GA2 <=> Lactosylceramide. GA2 + H2O <=> Lactosylceramide + N-Acetyl-D-galactosamine (R03492, EC 3.2.1.52). Catalysed by hexosaminidase: KZ699_11595.
- 2',3'-Cyclic GMP <=> Guanosine 3'-phosphate. 2',3'-Cyclic GMP + H2O <=> Guanosine 3'-phosphate (R05135, EC 3.1.4.16). Catalysed by 2',3'-cyclic-nucleotide 2'-phosphodiesterase / 3'-nucleotidase: KZ699_04650; 2',3'-cyclic-nucleotide 2'-phosphodiesterase: KZ699_18505.
- Guanosine 3'-phosphate <=> Guanosine. Guanosine 3'-phosphate + H2O <=> Guanosine + Orthophosphate (R02148, EC 3.1.3.6). Catalysed by 2',3'-cyclic-nucleotide 2'-phosphodiesterase / 3'-nucleotidase: KZ699_04650; 5'/3'-nucleotidase: surE.
- trans-3-Chloroacrylic acid <=> trans-3-Chloroallyl aldehyde. trans-3-Chloroallyl aldehyde + H2O <=> trans-3-Chloroacrylic acid + 2 H+ (R05237, EC 1.2.1.3). Catalysed by aldehyde dehydrogenase (NAD+): KZ699_16885.
- trans-3-Chloroallyl aldehyde <=> trans-3-Chloro-2-propene-1-ol. trans-3-Chloro-2-propene-1-ol + NAD+ <=> trans-3-Chloroallyl aldehyde + NADH + H+ (R05233, EC 1.1.1.1). Catalysed by S-(hydroxymethyl)glutathione dehydrogenase / alcohol dehydrogenase: KZ699_06790, KZ699_16495; alcohol dehydrogenase, propanol-preferring: adhP, KZ699_09210.
- cis-3-Chloroacrylic acid <=> cis-3-Chloroallyl aldehyde. cis-3-Chloroallyl aldehyde + H2O <=> cis-3-Chloroacrylic acid + 2 H+ (R05238, EC 1.2.1.3). Catalysed by aldehyde dehydrogenase (NAD+): KZ699_16885.
- cis-3-Chloroallyl aldehyde <=> cis-3-Chloro-2-propene-1-ol. cis-3-Chloro-2-propene-1-ol + NAD+ <=> cis-3-Chloroallyl aldehyde + NADH + H+ (R05234, EC 1.1.1.1). Catalysed by S-(hydroxymethyl)glutathione dehydrogenase / alcohol dehydrogenase: KZ699_06790, KZ699_16495; alcohol dehydrogenase, propanol-preferring: adhP, KZ699_09210.
- Chloroacetic acid <=> Chloroacetaldehyde. Chloroacetaldehyde + NAD+ + H2O <=> Chloroacetic acid + NADH + H+ (R05286, EC 1.2.1.3). Catalysed by aldehyde dehydrogenase (NAD+): KZ699_16885.
- Chloroacetic acid <=> Glycolate. Chloroacetic acid + H2O <=> Glycolate + Hydrochloric acid (R05287, EC 3.8.1.2). Catalysed by 2-haloacid dehalogenase: KZ699_16905.
- 2-Chloromaleylacetate <=> 2-Maleylacetate. 2-Chloromaleylacetate + NADH <=> 2-Maleylacetate + NAD+ + Cl- (R05355, EC 1.3.1.32). Catalysed by maleylacetate reductase: KZ699_11060.
- 4-Chlorocatechol <=> 5-Chloro-2-hydroxymuconic semialdehyde. 4-Chlorocatechol + Oxygen <=> 5-Chloro-2-hydroxymuconic semialdehyde (R05406, EC 1.13.11.2). Catalysed by catechol 2,3-dioxygenase: KZ699_02515, KZ699_03120.
- Cobalt-precorrin 3 <=> Cobalt-precorrin 4. Cobalt-precorrin 3 + S-Adenosyl-L-methionine <=> Cobalt-precorrin 4 + S-Adenosyl-L-homocysteine (R05809, EC 2.1.1.131). Catalysed by precorrin-3B C17-methyltransferase / cobalt-factor III methyltransferase: KZ699_12600.
- L-Allothreonine <=> Glycine. L-Allothreonine <=> Glycine + Acetaldehyde (R06171, EC 4.1.2.48). Catalysed by threonine aldolase: KZ699_18795.
- (R,R)-Tartaric acid <=> 2-Hydroxy-3-oxosuccinate. (R,R)-Tartaric acid + NAD+ <=> 2-Hydroxy-3-oxosuccinate + NADH + H+ (R06180, EC 1.1.1.93). Catalysed by tartrate dehydrogenase/decarboxylase / D-malate dehydrogenase: KZ699_16890, KZ699_24240, KZ699_24265.
- FADH2 <=> FAD. FADH2 + NAD+ <=> FAD + NADH + H+ (R09748, EC 1.5.1.37). Catalysed by resorcinol 4-hydroxylase (FADH2) reductase component: KZ699_11075.
- 1D-chiro-Inositol <=> 1-Keto-D-chiro-inositol. 1D-chiro-Inositol + NAD+ <=> 1-Keto-D-chiro-inositol + NADH + H+ (R09951, EC 1.1.1.369). Catalysed by myo-inositol 2-dehydrogenase / D-chiro-inositol 1-dehydrogenase: iolG, KZ699_22765.
- 1-Keto-D-chiro-inositol <=> 2,4,6/3,5-Pentahydroxycyclohexanone (R09952, EC 5.3.99.11). Catalysed by 2-keto-myo-inositol isomerase: KZ699_22770.
- Linamarin <=> Acetone cyanohydrin. Linamarin + H2O <=> Acetone cyanohydrin + beta-D-Glucose (R10040, EC 3.2.1.21). Catalysed by beta-glucosidase: KZ699_15415.
- Biotin sulfoxide <=> Biotin. Biotin sulfoxide + NADPH + H+ <=> Biotin + NADP+ + H2O (R10127, EC 1.-.-.-). Catalysed by biotin/methionine sulfoxide reductase: KZ699_14460.
- 2-Dehydro-3-deoxy-L-fuconate <=> 2,4-Diketo-3-deoxy-L-fuconate. 2-Dehydro-3-deoxy-L-fuconate + NAD+ <=> 2,4-Diketo-3-deoxy-L-fuconate + NADH + H+ (R10690, EC 1.1.1.434). Catalysed by 2-dehydro-3-deoxy-L-fuconate 4-dehydrogenase: KZ699_15715.
- (S)-2-Aminobutanoate <=> 2-Oxobutanoate. (S)-2-Aminobutanoate + 2-Oxoglutarate <=> 2-Oxobutanoate + L-Glutamate (R10991, EC 2.6.1.42). Catalysed by branched-chain amino acid aminotransferase: KZ699_02970.
- (S)-2-Aminobutanoate <=> gamma-L-Glutamyl-L-2-aminobutyrate. ATP + L-Glutamate + (S)-2-Aminobutanoate <=> ADP + Orthophosphate + gamma-L-Glutamyl-L-2-aminobutyrate (R10993, EC 6.3.2.2). Catalysed by glutamate---cysteine ligase: KZ699_01775.
- gamma-L-Glutamyl-L-2-aminobutyrate <=> Ophthalmate. ATP + gamma-L-Glutamyl-L-2-aminobutyrate + Glycine <=> ADP + Orthophosphate + Ophthalmate (R10994, EC 6.3.2.3). Catalysed by glutathione synthase: gshB.
- H. pylori KDO2-lipid IVA <=> Stearoyl-KDO2-lipid IVA. Octadecanoyl-[acyl-carrier protein] + H. pylori KDO2-lipid IVA <=> Stearoyl-KDO2-lipid IVA + Acyl-carrier protein (R12193, EC 2.3.1.-). Catalysed by Kdo2-lipid IVA lauroyltransferase/acyltransferase: KZ699_06400.
- Acyl-[acyl-carrier protein] <=> Acyl phosphate. Acyl-[acyl-carrier protein] + Orthophosphate <=> Acyl phosphate + Acyl-carrier protein (R12240, EC 2.3.1.274). Catalysed by phosphate acyltransferase: plsX (KZ699_04540).
- Daidzin <=> Daidzein. Daidzin + H2O <=> Daidzein + beta-D-Glucose (R13051, EC 3.2.1.21). Catalysed by beta-glucosidase: KZ699_15415.
- Acyl-[acyl-carrier protein] + Malonyl-[acyl-carrier protein] <=> 3-Oxoacyl-[acyl-carrier protein] + CO2 + Acyl-carrier protein (R02768, EC 2.3.1.179, 2.3.1.41). Catalysed by 3-oxoacyl-[acyl-carrier-protein] synthase I: fabB; 3-oxoacyl-[acyl-carrier-protein] synthase II: fabF, KZ699_06410, KZ699_06415.

## Other genes on the map
- ccoN (KZ699_06180): cytochrome-c oxidase, cbb3-type subunit I [K00404; EC 7.1.1.9]
- ccoO (KZ699_06175): cytochrome-c oxidase, cbb3-type subunit II [K00405]
- ccoP (KZ699_06165): cytochrome-c oxidase, cbb3-type subunit III [K00406]
- KZ699_06170: CcoQ/FixQ family Cbb3-type cytochrome c oxidase assembly chaperone [K00407]
- petA (KZ699_09640): ubiquinol-cytochrome c reductase iron-sulfur subunit [K00411; EC 7.1.1.8]
- KZ699_09635: cytochrome b N-terminal domain-containing protein [K00412]
- KZ699_09630: cytochrome c1 [K00413]
- cydX (KZ699_20785): cytochrome bd-I oxidase subunit CydX [K00424; EC 7.1.1.7]
- KZ699_02080: F0F1 ATP synthase subunit A [K02108]
- KZ699_20240: F0F1 ATP synthase subunit A [K02108]
- KZ699_02090: F0F1 ATP synthase subunit B [K02109]
- KZ699_02095: F0F1 ATP synthase subunit B [K02109]
- KZ699_02085: F0F1 ATP synthase subunit C [K02110]
- atpA (KZ699_11725): F0F1 ATP synthase subunit alpha [K02111; EC 7.1.2.2, 7.2.2.1]
- atpD (KZ699_11715): F0F1 ATP synthase subunit beta [K02112; EC 7.1.2.2, 7.2.2.1]
- KZ699_11730: F0F1 ATP synthase subunit delta [K02113]
- KZ699_11710: F0F1 ATP synthase subunit epsilon [K02114]
- KZ699_11720: F0F1 ATP synthase subunit gamma [K02115]
- KZ699_02360: cytochrome c oxidase assembly protein [K02258]
- ctaD (KZ699_02350): cytochrome c oxidase subunit I [K02274; EC 7.1.1.9]
- coxB (KZ699_02345): cytochrome c oxidase subunit II [K02275; EC 7.1.1.9]
- KZ699_02365: cytochrome c oxidase subunit 3 [K02276; EC 7.1.1.9]
- cyoC (KZ699_13450): cytochrome o ubiquinol oxidase subunit III [K02299]
- cyoD (KZ699_13445): cytochrome o ubiquinol oxidase subunit IV [K02300]
- KZ699_08555: RbsD/FucU family protein [K02431; EC 5.1.3.29]
- KZ699_03965: penicillin-binding protein 2 [K03587; EC 3.4.16.4]
- KZ699_05835: penicillin-binding protein 2 [K03587; EC 3.4.16.4]
- KZ699_08990: penicillin-binding protein 2 [K03587; EC 3.4.16.4]
- mtgA (KZ699_12210): monofunctional biosynthetic peptidoglycan transglycosylase [K03814; EC 2.4.99.28]
- KZ699_08595: NAD(P)/FAD-dependent oxidoreductase [K03885; EC 1.6.5.9]
- KZ699_03260: penicillin-binding protein [K05366; EC 2.4.99.28, 3.4.16.4]
- KZ699_05290: penicillin-binding protein 1A [K05366; EC 2.4.99.28, 3.4.16.4]
- KZ699_13270: penicillin-binding protein [K05366; EC 2.4.99.28, 3.4.16.4]
- pbpC (KZ699_18325): penicillin-binding protein 1C [K05367; EC 2.4.99.28]
- KZ699_05980: D-alanyl-D-alanine carboxypeptidase [K07258; EC 3.4.16.4]
- KZ699_06020: D-alanyl-D-alanine carboxypeptidase [K07258; EC 3.4.16.4]
- KZ699_10055: D-alanyl-D-alanine carboxypeptidase [K07258; EC 3.4.16.4]
- KZ699_13260: cytochrome c family protein [K08738]
- KZ699_20475: cytochrome c family protein [K08738]
- KZ699_21880: cytochrome c family protein [K08738]
- KZ699_15945: alpha-glucosidase [K15922; EC 3.2.1.199]
- KZ699_21970: SCP2 domain-containing protein [K24843]
- KZ699_15915: LLM class flavin-dependent oxidoreductase [K26058; EC 1.14.14.181]
- KZ699_07605: ceramide glucosyltransferase [K29114; EC 2.4.1.-]
- KZ699_10040: alpha-hydroxy-acid oxidizing protein [K29125; EC 1.1.5.15]
- KZ699_19260: alpha-hydroxy-acid oxidizing protein [K29125; EC 1.1.5.15]

This pathway is Metabolic pathways - Agrobacterium cucumeris.
KEGG pathway acuc01100

## Modules complete in this genome
- Valine/isoleucine biosynthesis, pyruvate => valine / 2-oxobutanoate => isoleucine (M00019)
- Serine biosynthesis, glycerate-3P => serine (M00020)
- Cysteine biosynthesis, serine => cysteine (M00021)
- Shikimate pathway, phosphoenolpyruvate + erythrose-4P => chorismate (M00022)
- Tryptophan biosynthesis, chorismate => tryptophan (M00023)
- Tetrahydrofolate biosynthesis, GTP => THF (M00126)
- C10-C20 isoprenoid biosynthesis, bacteria (M00364)
- Histidine biosynthesis, PRPP => histidine (M00026)
- Ornithine biosynthesis, glutamate => ornithine (M00028)
- De novo purine biosynthesis, PRPP + glutamine => IMP (M00048)
- Adenine ribonucleotide biosynthesis, IMP => ADP,ATP (M00049)
- Guanine ribonucleotide biosynthesis, IMP => GDP,GTP (M00050)
- Pyrimidine ribonucleotide biosynthesis, UMP => UDP/UTP,CDP/CTP (M00052)
- Cytochrome c oxidase, cbb3-type (M00156)
- Polyamine biosynthesis, arginine => ornithine => putrescine (M00134)
- Deoxyribonucleotide biosynthesis, ADP/GDP/CDP/UDP => dATP/dGTP/dCTP/dUTP (M00053)
- beta-Oxidation, acyl-CoA synthesis (M00086)
- Cytochrome bd ubiquinol oxidase (M00153)
- Histidine degradation, histidine => N-formiminoglutamate => glutamate (M00045)
- NADH:quinone oxidoreductase, prokaryotes (M00144)
- Succinate dehydrogenase, prokaryotes (M00149)
- Citrate cycle, first carbon oxidation, oxaloacetate => 2-oxoglutarate (M00010)
- Citrate cycle, second carbon oxidation, 2-oxoglutarate => oxaloacetate (M00011)
- Glyoxylate cycle (M00012)
- Glycolysis, core module involving three-carbon compounds (M00002)
- Gluconeogenesis, oxaloacetate => fructose-6P (M00003)
- Pentose phosphate pathway (Pentose phosphate cycle) (M00004)
- PRPP biosynthesis, ribose-5P => PRPP (M00005)
- Pentose phosphate pathway, oxidative phase, glucose-6P => ribulose-5P (M00006)
- NAD biosynthesis, aspartate => quinolinate => NAD (M00115)
- Glutathione biosynthesis, glutamate => glutathione (M00118)
- Pantothenate biosynthesis, valine/L-aspartate => pantothenate (M00119)
- Pentose phosphate pathway, non-oxidative phase, fructose-6P => ribose-5P (M00007)
- Entner-Doudoroff pathway, glucose-6P => glyceraldehyde-3P + pyruvate (M00008)
- Citrate cycle (TCA cycle, Krebs cycle) (M00009)
- Proline biosynthesis, glutamate => proline (M00015)
- Lysine biosynthesis, succinyl-DAP pathway, aspartate => lysine (M00016)
- Threonine biosynthesis, aspartate => homoserine => threonine (M00018)
- Coenzyme A biosynthesis, pantothenate => CoA (M00120)
- Biotin biosynthesis, pimeloyl-ACP/CoA => biotin (M00123)
- C5 isoprenoid biosynthesis, non-mevalonate pathway (M00096)
- Propanoyl-CoA metabolism, propanoyl-CoA => succinyl-CoA (M00741)
- Denitrification, nitrate => nitrogen (M00529)
- Cytochrome bc1 complex respiratory unit (M00151)
- Cytochrome c oxidase, prokaryotes (M00155)
- UDP-Glc biosynthesis, Glc => UDP-Glc (M00549)
- Galactonate degradation, De Ley-Doudoroff pathway, galactonate => glycerate-3P (M00552)
- Betaine biosynthesis, choline => betaine (M00555)
- Glycine cleavage system (M00621)
- Cytochrome o ubiquinol oxidase (M00417)
- Assimilatory nitrate reduction, nitrate => ammonia (M00531)
- Isoleucine biosynthesis, threonine => 2-oxobutanoate => isoleucine (M00570)
- F-type ATPase, prokaryotes and chloroplasts (M00157)
- Leucine biosynthesis, 2-oxoisovalerate => 2-oxoisocaproate (M00432)
- Fatty acid biosynthesis, initiation (M00082)
- Fatty acid biosynthesis, elongation (M00083)
- Pyruvate oxidation, pyruvate => acetyl-CoA (M00307)
- Phosphatidylcholine (PC) biosynthesis, PE => PC (M00091)
- Phosphatidylethanolamine (PE) biosynthesis, PA => PS => PE (M00093)
- CAM (Crassulacean acid metabolism), light (M00169)
- Arginine biosynthesis, ornithine => arginine (M00844)
- Glycogen biosynthesis, glucose-1P => glycogen/starch (M00854)
- Lipoic acid biosynthesis, plants and bacteria, octanoyl-ACP => dihydrolipoyl-E2/H (M00881)
- Molybdenum cofactor biosynthesis, GTP => molybdenum cofactor (M00880)
- Pyrimidine deoxyribonucleotide biosynthesis, UDP => dTTP (M00938)
- Pyrimidine degradation, uracil => 3-hydroxypropanoate (M00939)
- Betaine degradation, bacteria, betaine => pyruvate (M00975)
- Proline degradation, proline => glutamate (M00970)
- Guanine ribonucleotide degradation, GMP => Urate (M00959)
- UDP-GlcNAc biosynthesis, prokaryotes, Fru-6P => UDP-GlcNAc (M00909)
- Adenine ribonucleotide degradation, AMP => Urate (M00958)
- Ectoine degradation, ectoine => aspartate (M00919)
- Thiamine salvage pathway, HMP/HET => TMP (M00899)
- UDP-MurNAc biosynthesis, Fru-6P => UDP-MurNAc (M00995)
- PreQ1 biosynthesis, GTP => 7-Aminomethyl-7-deazaguanine (M00988)
- UDP-Xyl/L-Ara biosynthesis, UDP-Glc => UDP-Xyl => UDP-L-Ala (M00997)
- UDP-GlcA/GalA biosynthesis, UDP-Glc => UDP-GlcA => UDP-GalA (M00999)
- Sulfoquinovose degradation, sulfoquinovose => glucose (M01051)
- GDP-Man biosynthesis, Fru-6P => GDP-Man (M01000)
